One subsystem of Path2Models BMID000000141790, a genome-scale metabolic model of Halomicrobium mukohataei (strain ATCC 700874 / DSM 12286 / JCM 9738 / NCIMB 13541): 4 reactions and 2 genes.
The model assigns no subsystems; reactions are grouped by the KEGG pathway of their KEGG reaction, so a group may be only a fragment of its pathway. Arrows are two-way because the pipeline did not curate directions.

1. octanoyl-[acp]:sulfur sulfurtransferase, EC 2.8.1.8
   2 5'-deoxyadenosine + 2 L-methionine zwitterion + Lipoyl-[acp] <=> 2 S-adenosyl-L-methionine + 2 a sulfur acceptor + octanoyl-[acyl-carrier protein]  (intracellular)
   Genes: lipA [Hmuk_0672]
   KEGG R07768

2. protein N6-(octanoyl)lysine:sulfur sulfurtransferase, EC 2.8.1.8
   2 5'-deoxyadenosine + 2 L-methionine zwitterion + a [lipoyl-carrier protein] N6-lipoyl-L-lysine <=> 2 S-adenosyl-L-methionine + Protein N6-(octanoyl)lysine + 2 a sulfur acceptor  (intracellular)
   Genes: lipA [Hmuk_0672]
   KEGG R07767

3. R07771, EC 2.7.7.63
   AMP + a [lipoyl-carrier protein] N6-lipoyl-L-lysine <=> lipoyl-AMP(1-) + apoprotein  (intracellular)
   Genes: HMUK_RS00840 [Hmuk_0187]
   KEGG R07771

4. ATP:lipoate adenylyltransferase, EC 2.7.7.63
   H(+) + lipoate + ATP <=> diphosphate(3-) + lipoyl-AMP(1-)  (intracellular)
   Genes: HMUK_RS00840 [Hmuk_0187]
   KEGG R07770

Genes: lipA, HMUK_RS00840

Subsystem: Lipoic acid metabolism